One subsystem of iCre1355_auto (FarukEfe/McMasterU-iGEM-2025-Modelling), a genome-scale metabolic model of Chlamydomonas reinhardtii: 19 reactions and 12 genes.

reaction | equation | compartment | EC | gene rule | PMID
(3R)-3-Hydroxybutanoyl-CoA hydro-lyase | (R)-3-Hydroxybutanoyl-CoA <=> Crotonoyl-CoA + H2O | cytosol | 4.2.1.55 | Cre02.g091850.t1.2 | -
butanoyl-CoA:(acceptor) 2,3-oxidoreductase | Butanoyl-CoA + NAD+ <=> Crotonoyl-CoA + NADH + H+ | cytosol | - | Cre06.g296400.t1.2 | -
3-Hydroxybutanoyl-CoA hydro-lyase | (S)-3-Hydroxybutanoyl-CoA <=> Crotonoyl-CoA + H2O | cytosol | - | Cre16.g695050.t1.2 or Cre02.g091850.t1.2 | -
3-Hydroxybutanoate:NAD+ oxidoreductase, mitochondria | (R)-3-Hydroxybutanoate + NAD+ <=> Acetoacetate + NADH + H+ | mitochondria | - | Cre07.g352450.t1.2 | -
3-Hydroxybutanoate:NAD+ oxidoreductase, glyoxysome | (R)-3-Hydroxybutanoate + NAD+ <=> Acetoacetate + NADH + H+ | glyoxysome | 1.1.1.30 | Cre07.g352450.t1.2 | -
2-Acetolactate pyruvate-lyase (carboxylating), chloroplast | 2-(alpha-Hydroxyethyl)thiamine diphosphate + Pyruvate => (S)-2-Acetolactate + Thiamine diphosphate | chloroplast | 2.2.1.6 | Cre01.g055453.t1.1 and Cre09.g386758.t1.1 | -
2-Acetolactate pyruvate-lyase (carboxylating), mitochondria | 2-(alpha-Hydroxyethyl)thiamine diphosphate + Pyruvate => (S)-2-Acetolactate + Thiamine diphosphate | mitochondria | 2.2.1.6 | Cre01.g055453.t1.1 and Cre09.g386758.t1.1 | -
butanal:NAD+ oxidoreductase (CoA-acylating) | Butanal + CoA + NAD+ => Butanoyl-CoA + NADH + H+ | cytosol | - | Cre17.g746997.t1.1 | -
butanoyl-CoA:acetate CoA transferase | Butanoyl-CoA + Acetate <=> Butyrate (n-C4:0) + Acetyl-CoA | cytosol | - | - | -
butanal:NAD+ oxidoreductase (CoA-acylating), chloroplast | Butanal + CoA + NAD+ => Butanoyl-CoA + NADH + H+ | chloroplast | 1.2.1.10, 1.2.1.57, 1.2.1.87 | Cre17.g746997.t1.1 | -
butanol synthase | Butanal + NADH + H+ => 1-Butanol + NAD+ | cytosol | 1.1.1, 1.1.1.- | Cre09.g398252.t1.1 | -
butanol synthase (NADPH) | Butanal + NADPH + H+ => 1-Butanol + NADP+ | cytosol | 1.1.1, 1.1.1.-, 1.1.1.1 | Cre09.g398252.t1.1 | -
succinate-semialdehyde:NAD+ oxidoreductase, chloroplast | Succinic semialdehyde + NAD+ + H2O => Succinate + NADH + 2 H+ | chloroplast | 1.2.1.16, 1.2.1.24 | Cre08.g381702.t1.1 | -
succinate-semialdehyde:NAD+ oxidoreductase, mitochondria | Succinic semialdehyde + NAD+ + H2O => Succinate + NADH + 2 H+ | mitochondria | - | Cre08.g381702.t1.1 | -
3-Hydroxybutanoyl-CoA hydro-lyase, mitochondria | (S)-3-Hydroxybutanoyl-CoA <=> Crotonoyl-CoA + H2O | mitochondria | - | Cre10.g463150.t1.1 or Cre16.g695050.t1.2 or Cre03.g190850.t1.2 | -
3-Hydroxybutanoyl-CoA:NADP+ oxidoreductase | Acetoacetyl-CoA + NADPH + H+ <=> (S)-3-Hydroxybutanoyl-CoA + NADP+ | cytosol | 1.1.1.157, 1.1.1.35 | Cre12.g534350.t1.2 | -
3-Hydroxybutanoyl-CoA:NAD+ oxidoreductase | (S)-3-Hydroxybutanoyl-CoA + NAD+ => Acetoacetyl-CoA + NADH + H+ | cytosol | - | Cre16.g695050.t1.2 | -
3-Hydroxybutanoyl-CoA:NADP+ oxidoreductase, mitochondria | Acetoacetyl-CoA + NADPH + H+ <=> (S)-3-Hydroxybutanoyl-CoA + NADP+ | mitochondria | 1.1.1.157, 1.1.1.35 | Cre12.g534350.t1.2 | -
3-Hydroxybutanoyl-CoA:NAD+ oxidoreductase, mitochondria | (S)-3-Hydroxybutanoyl-CoA + NAD+ => Acetoacetyl-CoA + NADH + H+ | mitochondria | - | Cre16.g695050.t1.2 or Cre03.g190850.t1.2 | -

Subsystem: Butanoate metabolism